One subsystem of Genome-scale model of Yarrowia lipolytica W29 (yhong075-sketch/iyali26_gem), a genome-scale metabolic model of Yarrowia lipolytica: 19 reactions and 16 genes.

- NAD + coenzyme A + 4-methyl-2-oxopentanoate → NADH + carbon dioxide + 3-methylbutanoyl-CoA in the mitochondria. 4-methyl-2-oxopentanoate dehydrogenase (EC 1.2.1.-, 1.2.4.4, 1.8.1.4, 2.3.1.-), encoded by YALI1_D11159g [YALI1D11159g] and YALI1_F07630g [YALI1F07630g] and YALI1_D26360g [YALI1D26360g] and YALI1_D30866g [YALI1D30866g].
- FAD + 3-methylbutanoyl-CoA → FADH2 + 3-methylcrotonyl-CoA in the mitochondria. 3-methylbutanoyl-CoA dehydrogenase; (EC 1.3.8.4), encoded by COBRAProtein982 [YALI0D12573g].
- ATP + bicarbonate + 3-methylcrotonyl-CoA + H+_p+1 → phosphate + ADP + 3-methylglutaconyl-CoA in the mitochondria. 3-methylcrotonyl-CoA carboxylase (EC 6.4.1.4), encoded by YALI1_B19217g [YALI1B19217g].
- H2O + 3-methylglutaconyl-CoA → 3-hydroxy-3-methylglutaryl-CoA in the mitochondria. 3-methylglutaconyl-CoA dehydratase (EC 4.2.1.18), no gene assigned.
- NAD + 3-methyl-2-oxobutanoate + coenzyme A → NADH + carbon dioxide + 2-methylpropanoyl-CoA in the mitochondria. 3-methyl-2-oxopentanoate dehydrogenase (EC 1.2.1.-, 1.2.4.4, 1.8.1.4, 2.3.1.-), encoded by YALI1_D11159g [YALI1D11159g] and YALI1_F07630g [YALI1F07630g] and YALI1_D26360g [YALI1D26360g] and YALI1_D30866g [YALI1D30866g].
- NAD + coenzyme A + (S)-3-methyl-2-oxopentanoate + H+_p+1 → NADH + carbon dioxide + (S)-2-methylbutanoyl-CoA in the mitochondria. (S)3-methyl-2-oxopentanoate dehydrogenase (EC 1.2.1.-, 1.2.4.4, 1.8.1.4, 2.3.1.-), encoded by YALI1_D11159g [YALI1D11159g] and YALI1_F07630g [YALI1F07630g] and YALI1_D26360g [YALI1D26360g] and YALI1_D30866g [YALI1D30866g].
- FAD [cytoplasm] + 2-Methylpropanoyl-CoA [cytoplasm] ⇌ FADH2 [mitochondria] + 2-Methylprop-2-enoyl-CoA [cytoplasm]. 2-methylpropanoyl-CoA:(acceptor) 2,3-oxidoreductase (EC 1.3.8.7, 1.3.8.1, 1.3.8.5, 1.3.99.-), encoded by YALI1_D19252g [YALI1D19252g].
- H2O + 2-Methylprop-2-enoyl-CoA → (S)-3-Hydroxyisobutyryl-CoA in the cytoplasm. (S)-3-Hydroxyisobutyryl-CoA hydro-lyase (EC 4.2.1.17), encoded by YALI1_B14044g [YALI1B14044g].
- H2O + (S)-3-Hydroxyisobutyryl-CoA → H+_p+1 + coenzyme A + (S)-3-Hydroxyisobutyrate in the cytoplasm. (S)-3-Hydroxyisobutyryl-CoA hydrolase (EC 3.1.2.4), no gene assigned.
- FAD + 3-Methylbutanoyl-CoA + 4 H+_p+1 → FADH2 + 3-Methylcrotonyl-CoA in the cytoplasm. 3-Methylbutanoyl-CoA:(acceptor) 2,3-oxidoreductase (EC 1.3.8.7, 1.3.8.4, 1.3.99.3, 1.3.99.10), encoded by COBRAProtein1003 [YALI1E15555g].
- NAD + (S)-3-Hydroxyisobutyrate → H+_p+1 + NADH + (S)-Methylmalonate semialdehyde in the cytoplasm. 3-Hydroxy-2-methylpropanoate:NAD+ oxidoreductase (EC 1.1.1.31), encoded by YALI1_F03883g [YALI1F03883g].
- H2O + NAD + (S)-Methylmalonate semialdehyde → NADH + Methylmalonate in the cytoplasm. (S)-Methylmalonate semialdehyde:NAD+ oxidoreductase (EC 1.2.1.3), encoded by YALI1_B02194g [YALI1B02194g] or YALI1_C04093g [YALI1C04093g] or COBRAProtein147 [YALI1E00588g] or YALI1_F31215g [YALI1F31215g].
- coenzyme A + Methylmalonate → 3 H+_p+1 + H2O + (R)-Methylmalonyl-CoA in the cytoplasm. NO NAME, no gene assigned.
- (R)-Methylmalonyl-CoA → Succinyl-CoA in the cytoplasm. (R)-Methylmalonyl-CoA CoA-carbonylmutase (EC 5.4.99.2), no gene assigned.
- coenzyme A + (S)-3-methyl-2-oxopentanoate → carbon dioxide + m2057 in the cytoplasm. (S)3-methyl-2-oxopentanoate (EC 1.2.4.4, 1.8.1.4, 2.3.1.-), encoded by YALI1_D11159g [YALI1D11159g] and YALI1_F07630g [YALI1F07630g] and YALI1_D26360g [YALI1D26360g] and YALI1_D30866g [YALI1D30866g].
- m2057 ⇌ m2058 in the cytoplasm. (S)-2-methylbutanoyl-CoA:acceptor 2,3-oxidoreductase (EC 1.3.8.7, 1.3.8.1, 1.3.8.5), encoded by YALI1_D19252g [YALI1D19252g].
- H2O + m2058 → m2059 in the cytoplasm. (2S,3S)-3-Hydroxy-2-methylbutanoyl-CoA hydro-liase (EC 4.2.1.17, 4.2.1.150), encoded by COBRAProtein1058 [YALI0B10406g].
- NAD + m2059 → NADH + m2060 in the cytoplasm. (2S,3S)-3-hydroxy-2-methylbutanoyl-CoA:NAD+ oxidoreductase (EC 1.1.1.35), no gene assigned.
- coenzyme A + m2060 → acetyl-CoA + Propanoyl-CoA in the cytoplasm. Acetyl-CoA:propanoyl-CoA 2-C-acetyltransferase; 2-methylacetoacetyl-CoA thiolase (EC 2.3.1.16), encoded by COBRAProtein1059 [YALI0E18568g].

Subsystem: Valine, leucine and isoleucine degradation